One subsystem of 1950565.0 (lanl/friendlyNets), a genome-scale metabolic model of Bacteroidales bacterium UBA4318: 54 reactions and 32 genes.
The model file names no subsystems; reactions are grouped by the subsystem or pathway that their identifiers have in BiGG, VMH, KEGG or MetaCyc, so a group may be only a fragment of its pathway.

- XTP + H2O → XMP + PPi + 2 H+ in the cytosol. XTP pyrophosphohydrolase (EC 3.6.1.-, 3.6.1.19, 3.6.1.66), encoded by MDA3824083.1.
- H2O + ATP + L-Glutamine + XMP → PPi + AMP + L-Glutamate + 3 H+ + GMP in the cytosol. Xanthosine-5'-phosphate:L-glutamine amido-ligase (AMP-forming) (EC 6.3.5.2), encoded by MDA3822037.1 or MDA3822899.1 or MDA3822037.1 or MDA3822899.1.
- GMP + H2O → Guanosine + Phosphate in the cytosol. Guanosine 5'-monophosphate phosphohydrolase (EC 3.1.3.5), encoded by MDA3823972.1 or MDA3823468.1.
- Phosphate + Guanosine ⇌ Guanine + Ribose 1-phosphate in the cytosol. guanosine:phosphate alpha-D-ribosyltransferase (EC 2.4.2.1, 2.4.2.15), encoded by MDA3821671.1.
- PRPP + Guanine → PPi + H+ + GMP in the cytosol. GMP:diphosphate 5-phospho-alpha-D-ribosyltransferase (EC 2.4.2.22, 2.4.2.7, 2.4.2.8), encoded by MDA3822786.1.
- ATP + H+ + GMP → ADP + GDP in the cytosol. ATP:GMP phosphotransferase (EC 2.7.4.8), no gene assigned.
- Phosphate + Deoxyguanosine ⇌ Guanine + deoxyribose-1-phosphate in the cytosol. Deoxyguanosine:orthophosphate ribosyltransferase (EC 2.4.2.1, 2.4.2.4), encoded by MDA3821671.1.
- H2O + Guanosine ⇌ D-Ribose + Guanine in the cytosol. Guanosine ribohydrolase (EC 3.2.2.1, 3.2.2.8), encoded by MDA3822269.1.
- Xanthosine + H2O ⇌ D-Ribose + XAN in the cytosol. Xanthosine ribohydrolase (EC 3.2.2.1, 3.2.2.8), encoded by MDA3822269.1.
- H2O + Inosine ⇌ D-Ribose + HYXN in the cytosol. Inosine ribohydrolase (EC 3.2.2.1, 3.2.2.2, 3.2.2.8), encoded by MDA3822269.1.
- PRPP + HYXN → IMP + PPi + H+ in the cytosol. IMP:diphosphate phospho-D-ribosyltransferase (EC 2.4.2.8), encoded by MDA3822786.1.
- GTP + L-Aspartate + IMP → Adenylosuccinate + Phosphate + GDP + 2 H+ in the cytosol. IMP:L-aspartate ligase (GDP-forming) (EC 6.3.4.4), encoded by MDA3822225.1.
- H2O + IMP → Phosphate + Inosine in the cytosol. Inosine 5'-monophosphate phosphohydrolase (EC 3.1.3.5, 3.1.3.99), encoded by MDA3823972.1 or MDA3823468.1.
- Phosphate + Inosine ⇌ Ribose 1-phosphate + HYXN in the cytosol. inosine:phosphate alpha-D-ribosyltransferase (EC 2.4.2.1, 2.4.2.15), encoded by MDA3821671.1.
- Phosphate + Deoxyinosine ⇌ HYXN + deoxyribose-1-phosphate in the cytosol. Deoxyinosine:orthophosphate ribosyltransferase (EC 2.4.2.1, 2.4.2.4), encoded by MDA3821671.1.
- Phosphate + Deoxyadenosine ⇌ deoxyribose-1-phosphate + Adenine in the cytosol. Deoxyadenosine:orthophosphate ribosyltransferase (EC 2.4.2.1), encoded by MDA3821671.1.
- Adenine + H2O + H+ → NH3 + HYXN in the cytosol. Adenine aminohydrolase (EC 3.5.4.2), encoded by MDA3822086.1.
- H2O + AMP ⇌ ribose-5-phosphate + Adenine in the cytosol. AMP phosphoribohydrolase (EC 3.2.2.4), encoded by MDA3823415.1.
- Phosphate + Adenosine ⇌ Adenine + Ribose 1-phosphate in the cytosol. Adenosine:phosphate alpha-D-ribosyltransferase (EC 2.4.2.1), encoded by MDA3821671.1.
- Phosphate + Xanthosine ⇌ XAN + Ribose 1-phosphate in the cytosol. Xanthosine:orthophosphate ribosyltransferase (EC 2.4.2.-, 2.4.2.1), encoded by MDA3821671.1.
- H2O + IMP ⇌ FAICAR in the cytosol. IMP 1,2-hydrolase (decyclizing) (EC 2.1.2.3, 3.5.4.10), encoded by MDA3822959.1 or MDA3821642.1.
- AICAR + 10-Formyltetrahydrofolate ⇌ Tetrahydrofolate + FAICAR in the cytosol. 10-Formyltetrahydrofolate:5'-phosphoribosyl-5-amino-4-imidazolecarboxamide formyltransferase (EC 2.1.2.3), encoded by MDA3821642.1.
- 10-Formyltetrahydrofolate + GAR ⇌ H+ + Tetrahydrofolate + N-Formyl-GAR in the cytosol. 10-Formyltetrahydrofolate:5'-phosphoribosylglycinamide formyltransferase (EC 2.1.2.2), encoded by MDA3823298.1.
- H2O + ATP + L-Glutamine + N-Formyl-GAR → ADP + Phosphate + L-Glutamate + H+ + 5'-Phosphoribosylformylglycinamidine in the cytosol. 5'-Phosphoribosylformylglycinamide:L-glutamine amido-ligase (ADP-forming) (EC 6.3.5.3), encoded by (MDA3821699.1 or MDA3821886.1) and MDA3821699.1.
- 5'-Phosphoribosylformylglycinamidine + ATP → AIR + ADP + Phosphate + H+ in the cytosol. 2-(Formamido)-N1-(5-phosphoribosyl)acetamidine cyclo-ligase (ADP-forming) (EC 6.3.3.1), encoded by MDA3823139.1.
- ATP + Guanosine → ADP + H+ + GMP in the cytosol. ATP:guanosine 5'-phosphotransferase (EC 2.7.1.73), no gene assigned.
- H2O + XMP → Phosphate + Xanthosine in the cytosol. Xanthosine 5'-phosphate phosphohydrolase (EC 3.1.3.5), encoded by MDA3823468.1 or MDA3823972.1.
- Guanosine 3',5'-bis(diphosphate) + H2O → PPi + GDP in the cytosol. guanosine-3',5'-bis(diphosphate) 3'-diphosphohydrolase (EC 3.1.7.2), encoded by MDA3821890.1 or MDA3823186.1.
- ITP + H2O → PPi + 2 H+ + IMP in the cytosol. Inosine 5'-triphosphate pyrophosphohydrolase (EC 3.6.1.-, 3.6.1.19, 3.6.1.8), encoded by MDA3824083.1.
- ATP + AMP + H+ ⇌ 2 ADP in the cytosol. ATP:AMP phosphotransferase (EC 2.7.4.3), encoded by MDA3822785.1.
- dGTP + Pyruvate ⇌ dGDP + Phosphoenolpyruvate + H+ in the cytosol. dGTP:pyruvate 2-O-phosphotransferase (EC 2.7.1.40), encoded by MDA3821695.1.
- Pyruvate + dATP ⇌ Phosphoenolpyruvate + H+ + dADP in the cytosol. dATP:pyruvate 2-O-phosphotransferase (EC 2.7.1.40), encoded by MDA3821695.1.
- ATP + H+ + dAMP ⇌ ADP + dADP in the cytosol. ATP:dAMP phosphotransferase (EC 2.7.4.11, 2.7.4.3), encoded by MDA3822785.1.
- H2O + L-Glutamine + PRPP → 5-Phosphoribosylamine + PPi + L-Glutamate + H+ in the cytosol. 5-phosphoribosylamine:diphosphate phospho-alpha-D-ribosyltransferase (glutamate-amidating) (EC 2.4.2.14), encoded by MDA3821429.1 or MDA3824214.1.
- ATP + Glycine + 5-Phosphoribosylamine → ADP + Phosphate + H+ + GAR in the cytosol. 5-Phospho-D-ribosylamine:glycine ligase (ADP-forming) (EC 6.3.4.13), encoded by MDA3822183.1.
- H2O + AMP → Phosphate + Adenosine in the cytosol. Adenosine 5'-monophosphate phosphohydrolase (EC 3.1.3.5), encoded by MDA3823972.1.
- 5-phosphoribosyl-5-carboxyaminoimidazole ⇌ 5'-Phosphoribosyl-4-carboxy-5-aminoimidazole in the cytosol. 5-carboxyamino-1-(5-phospho-D-ribosyl)imidazole carboxymutase (EC 5.4.99.18), encoded by MDA3822787.1.
- 5'-Phosphoribosyl-4-carboxy-5-aminoimidazole + ATP + L-Aspartate → SAICAR + ADP + Phosphate + H+ in the cytosol. 1-(5-Phosphoribosyl)-5-amino-4-carboxyimidazole:L-aspartate ligase (ADP-forming) (EC 6.3.2.6), encoded by MDA3821585.1.
- ATP + Sulfate → PPi + APS in the cytosol. ATP:sulfate adenylyltransferase (EC 2.7.7.4), encoded by MDA3821987.1 or MDA3821986.1.
- Pyruvate + GTP → GDP + Phosphoenolpyruvate + H+ in the cytosol. GTP:pyruvate 2-O-phosphotransferase (EC 2.7.1.40), encoded by MDA3821695.1.
- ATP + GTP → Guanosine 5'-triphosphate,3'-diphosphate + AMP + 2 H+ in the cytosol. ATP:GTP 3'-diphosphotransferase (EC 2.7.6.5), encoded by MDA3821890.1 or MDA3823186.1.
- ATP → cAMP + PPi + H+ in the cytosol. ATP diphosphate-lyase (cyclizing; 3',5'-cyclic-AMP-forming) (EC 4.6.1.1), encoded by MDA3823155.1.
- H2O + dGTP → PPi + 2 H+ + dGMP in the cytosol. 2'-Deoxyguanosine 5'-triphosphate diphosphohydrolase (EC 3.6.1.-, 3.6.1.19), encoded by MDA3821588.1.
- dGMP + H2O → Deoxyguanosine + Phosphate in the cytosol. 2'-Deoxyguanosine 5'-monophosphate phosphohydrolase (EC 3.1.3.5), encoded by MDA3823972.1 or MDA3823468.1.
- ATP + Deoxyguanosine → ADP + H+ + dGMP in the cytosol. ATP:deoxyguanosine 5'-phosphotransferase (EC 2.7.1.113), encoded by MDA3822944.1 and MDA3822944.1.
- ATP + H+ + dGMP → ADP + dGDP in the cytosol. ATP:(d)GMP phosphotransferase (EC 2.7.4.12, 2.7.4.8), no gene assigned.
- H2O + GTP → PPi + 2 H+ + GMP in the cytosol. GTP diphosphohydrolase (diphosphate-forming) (EC 3.6.1.19, 3.6.1.8), encoded by MDA3821588.1.
- GDP + trdrd → H2O + dGDP + trdox in the cytosol. 2'-Deoxyguanosine 5'-diphosphate:oxidized-thioredoxin 2'-oxidoreductase (EC 1.17.4.1), encoded by MDA3822921.1.
- H2O + ATP → PPi + AMP + 2 H+ in the cytosol. ATP diphosphohydrolase (diphosphate-forming) (EC 3.6.1.8), encoded by MDA3821588.1.
- dITP + H2O → dIMP + PPi + 2 H+ in the cytosol. 2'-Deoxyinosine-5'-triphosphate pyrophosphohydrolase (EC 3.6.1.-, 3.6.1.19), encoded by MDA3824083.1.
- 5-Hydroxy-2-oxo-4-ureido-2,5-dihydro-1H-imidazole-5-carboxylate → (R)-Allantoin + CO2 in the cytosol. rxn04457, no gene assigned.
- ATP + GDP → ADP + GTP in the cytosol. ATP:GDP phosphotransferase (EC 2.7.4.6), no gene assigned.
- ATP + Deoxyadenosine → dAMP + ADP + H+ in the cytosol. ATP:deoxyadenosine 5'-phosphotransferase (EC 2.7.1.76), encoded by MDA3822944.1 and MDA3822944.1.
- H2O + dAMP → Phosphate + Deoxyadenosine in the cytosol. 2'-Deoxyadenosine 5'-monophosphate phosphohydrolase (EC 3.1.3.5), encoded by MDA3823972.1 or MDA3823468.1.

Genes: MDA3822786.1, MDA3821671.1, MDA3824083.1, MDA3821890.1, MDA3823186.1, MDA3822785.1, MDA3822086.1, MDA3823972.1, MDA3823468.1, MDA3823415.1, MDA3821695.1, MDA3822037.1, MDA3822899.1, MDA3822944.1, MDA3822269.1, MDA3821429.1, MDA3824214.1, MDA3822225.1, MDA3821585.1, MDA3822959.1, MDA3821642.1, MDA3822787.1, MDA3822183.1, MDA3821987.1, MDA3821986.1, MDA3823155.1, MDA3823139.1, MDA3821588.1, MDA3821699.1, MDA3821886.1, MDA3822921.1, MDA3823298.1

Subsystem: Purine metabolism